arsenate detoxification I in an organism or community that the file does not name
Subsystem of MGYG000320354.gff (ParkinsonLab/ChickenGIT_modeling), a genome-scale metabolic model of an organism or community that the file does not name. It holds 3 reactions and 3 genes.
The model file names no subsystems; reactions are grouped by the subsystem or pathway that their identifiers have in BiGG, VMH, KEGG or MetaCyc, so a group may be only a fragment of its pathway.

reaction | equation | compartment | EC | gene rule | PMID
ATP phosphohydrolase (protein-secreting) | H2O + ATP → ADP + Phosphate + H+ | cytosol | 7.6.2.2, 3.6.3.44 | MGYG000320354_11_44758_46473 | -
phosphate-transporting ATPase | H2O [cytosol] + ATP [cytosol] + Phosphate [extracellular space] → ADP [cytosol] + 2 Phosphate [cytosol] + H+ [cytosol] | several | 3.6.3.27, 3.A.1.7.-, 7.3.2.1 | MGYG000320354_1_75673_74669 | -
ATP phosphohydrolase (ferric-ion-transporting) | H2O [cytosol] + ATP [cytosol] + fe3 [extracellular space] → ADP [cytosol] + Phosphate [cytosol] + H+ [cytosol] + fe3 [cytosol] | several | 3.6.3.30, 7.2.2.e | MGYG000320354_10_19501_21522 | -